1450520.3 (emmamglass/ProbioticsAndWomensHealth): Limonene and pinene degradation
Organism: Corynebacterium diphtheriae bv. mitis str. ISS 3319
7 reactions and 5 genes.
The model file names no subsystems; reactions are grouped by the subsystem or pathway that their identifiers have in BiGG, VMH, KEGG or MetaCyc, so a group may be only a fragment of its pathway.
Identifiers like cds:CDC7B_0805 are KEGG genes, often of other species, which seem to stand in for this genome's matching genes.

reaction | equation | compartment | EC | gene rule | PMID
rxn04274_c: cis-2-Methyl-5-isopropylhexa-2,5-dienoyl-CoA hydro-lyase | cis-2-Methyl-5-isopropylhexa-2,5-dienoyl-CoA + H2O <-> 3-Hydroxy-2,6-dimethyl-5-methylene-heptanoyl-CoA | cytosol | 4.2.1.17 | cds:CDC7B_0805 or cds:CDC7B_0732 | -
rxn04275_c: trans-2-Methyl-5-isopropylhexa-2,5-dienoyl-CoA hydro-lyase | trans-2-Methyl-5-isopropylhexa-2,5-dienoyl-CoA + H2O <-> 3-Hydroxy-2,6-dimethyl-5-methylene-heptanoyl-CoA | cytosol | 4.2.1.17 | cds:CDC7B_0805 or cds:CDC7B_0732 | -
rxn16230_c: limonene,NADPH:oxygen oxidoreductase | (+)-Limonene + NADPH + O2 + H+ -> Limonene oxide + H2O + NADP | cytosol | 1.14.13.107 | sphb:EP837_02941 or src:M271_44285 | -
rxn16222_c: (S)-limonene,NADH:oxygen oxidoreductase | Limonene + NADH + O2 + H+ -> (4S)-Limonene-1,2-epoxide + H2O + NAD | cytosol | 1.14.13.107 | sphb:EP837_02941 or src:M271_44285 | -
rxn04264_c: Limonene 1,2-Monooxygenase | NADH + O2 + H+ + (+)-Limonene -> H2O + NAD + Limonene oxide | cytosol | 1.14.13.107 | sphb:EP837_02941 or src:M271_44285 | -
rxn16226_c: (S)-limonene,NADPH:oxygen oxidoreductase | NADPH + O2 + H+ + Limonene -> H2O + NADP + (4S)-Limonene-1,2-epoxide | cytosol | 1.14.13.107 | sphb:EP837_02941 or src:M271_44285 | -
rxn14136_c: 4-isopropenyl-7-methyloxepan-2-one lactonohydrolase | (4S,7R)-4-Isopropenyl-7-methyl-2-oxo-oxepanone + H2O -> (3S)-6-Hydroxy-3-isopropenyl-heptanoate + H+ | cytosol | 3.1.1.83 | lmoi:VV02_08280 | -